One subsystem of L_lactis_NZ9000 (DriesClose/Validation-PaRMMoSaHN), a genome-scale metabolic model of an organism or community that the file does not name: 8 reactions and 4 genes.

1. Acetate:CoA ligase (AMP-forming), EC 6.2.1.1
   ATP + CoA + Acetate => PPi + H+ + AMP + Acetyl-CoA  (cytosol)
   KEGG R00235; MetaNetX MNXR95413

2. pyruvate ferredoxin oxidoreductase, EC 1.2.7.1
   H+ + CO2 + Acetyl-CoA + 2 Reducedferredoxin <=> Pyruvate + CoA + 2 Oxidizedferredoxin  (cytosol)

3. ATP:acetate phosphotransferase, EC 2.7.2.1
   ATP + Acetate <=> ADP + Acetylphosphate  (cytosol)
   Genes: KDHFCO_11885 or KDHFCO_11890
   KEGG R00315; MetaNetX MNXR95269

4. ATP:acetate adenylyltransferase, EC 6.2.1.1
   ATP + Acetate => PPi + Acetyl adenylate  (cytosol)
   KEGG R00316; MetaNetX MNXR105307

5. acetyl adenylate:CoA acetyltransferase, EC 6.2.1.1
   CoA + Acetyl adenylate => H+ + AMP + Acetyl-CoA  (cytosol)
   KEGG R00236; MetaNetX MNXR105304

6. Formate:tetrahydrofolate ligase (ADP-forming), EC 6.3.4.3
   ATP + Formate + Tetrahydrofolate => Phosphate + ADP + 10-Formyltetrahydrofolate  (cytosol)
   Genes: KDHFCO_08270
   KEGG R00943; MetaNetX MNXR99672

7. 5,10-Methenyltetrahydrofolate 5-hydrolase(decyclizing), EC 3.5.4.9
   H2O + 5-10-Methenyltetrahydrofolate <=> H+ + 10-Formyltetrahydrofolate  (cytosol)
   Genes: KDHFCO_08795
   KEGG R01655; MetaNetX MNXR101748

8. 5,10-methylenetetrahydrofolate:NADP+ oxidoreductase, EC 1.5.1.5
   NADP + 5-10-Methylenetetrahydrofolate <=> NADPH + 5-10-Methenyltetrahydrofolate  (cytosol)
   Genes: KDHFCO_08795
   KEGG R01220; MetaNetX MNXR101749

Genes: KDHFCO_11885, KDHFCO_11890, KDHFCO_08270, KDHFCO_08795

Subsystem: reductive glycine pathway of autotrophic CO2 fixation